One subsystem of output (mishakula-group/BioEMMA_article), a genome-scale metabolic model of an organism or community that the file does not name: 4 reactions and 2 genes.

1. 3-hydroxy-3-(4-methylpent-3-en-1-yl)glutaryl-CoA acetate-lyase (7-methyl-3-oxooct-6-enoyl-CoA-forming), EC 4.1.3.4
   3-Hydroxy-3-(4-methylpent-3-en-1-yl)glutaryl-CoA <-> Acetate + 7-Methyl-3-oxo-6-octenoyl-CoA  (cytosol)

2. Acetate:CoA ligase (AMP-forming), EC 6.2.1.1
   ATP + CoA + Acetate -> PPi + H+ + AMP + Acetyl-CoA  (cytosol)
   Genes: GJPNBCKF_01759 or GJPNBCKF_03354

3. ATP:acetate adenylyltransferase, EC 6.2.1.1
   ATP + Acetate -> PPi + Acetyl adenylate  (cytosol)
   Genes: GJPNBCKF_01759 or GJPNBCKF_03354

4. acetyl adenylate:CoA acetyltransferase, EC 6.2.1.1
   CoA + Acetyl adenylate -> H+ + AMP + Acetyl-CoA  (cytosol)
   Genes: GJPNBCKF_01759 or GJPNBCKF_03354

Subsystem: cis-genanyl-CoA degradation